Butanoate metabolism - Yersinia pestis Harbin 35 (biovar Medievalis)
KEGG pathway yph00650
Organism: Yersinia pestis Harbin 35 (biovar Medievalis) (Prokaryotes > Bacteria > Enterobacteria > Yersinia)
Derived from the reference map by orthology, which does not show that the pathway is active here.
Class: Metabolism > Carbohydrate metabolism

## GABA (gamma-Aminobutyrate) shunt (module M00027, partly present)
1. L-Glutamate => 4-Aminobutanoate. Reaction R00261. No gene is listed for this step.
2. 4-Aminobutanoate <=> Succinate semialdehyde. 4-Aminobutanoate + 2-Oxoglutarate <=> Succinate semialdehyde + L-Glutamate (R01648, EC 2.6.1.19). Catalysed by 4-aminobutyrate aminotransferase: goaG (YPC_1277).
3. Succinate semialdehyde => Succinate. Succinate semialdehyde + NAD+ + H2O <=> Succinate + NADH + H+ (R00713, EC 1.2.1.16). Catalysed by succinate-semialdehyde dehydrogenase / glutarate-semialdehyde dehydrogenase: YPC_2904. Alternatively: Succinate semialdehyde + NADP+ + H2O <=> Succinate + NADPH + H+ (R00714, EC 1.2.1.16, 1.2.1.79). Catalysed by succinate-semialdehyde dehydrogenase / glutarate-semialdehyde dehydrogenase: YPC_2904.

## Further reactions
* Acetoacetyl-CoA + Acetyl-CoA => (S)-3-Hydroxy-3-methylglutaryl-CoA. (S)-3-Hydroxy-3-methylglutaryl-CoA + CoA <=> Acetyl-CoA + H2O + Acetoacetyl-CoA (R01978, EC 2.3.3.10). Catalysed by hydroxymethylglutaryl-CoA synthase: YPC_2700.
* Succinate <=> Fumarate. Quinone + Succinate <=> Hydroquinone + Fumarate (R02164, EC 1.3.5.1). Catalysed by succinate dehydrogenase flavoprotein subunit: sdhA (YPC_1164); succinate dehydrogenase iron-sulfur subunit: sdhB (YPC_1165); succinate dehydrogenase membrane anchor subunit: sdhD (YPC_1163); succinate dehydrogenase flavoprotein subunit: frdA (YPC_0642); succinate dehydrogenase iron-sulfur subunit: frdB (YPC_0643); succinate dehydrogenase subunit C: frdC (YPC_0644); succinate dehydrogenase subunit D: frdD (YPC_0645).
* (R)-Malate <=> Pyruvate. (R)-Malate + NAD+ <=> Pyruvate + CO2 + NADH + H+ (R00215, EC 1.1.1.83). Catalysed by tartrate dehydrogenase/decarboxylase / D-malate dehydrogenase: YPC_1629.
* Pyruvate => Acetyl-CoA. Acetyl-CoA + Formate <=> CoA + Pyruvate (R00212, EC 2.3.1.54). Catalysed by formate C-acetyltransferase: pflB (YPC_2789).
* Pyruvate => (S)-2-Acetolactate. (S)-2-Acetolactate + CO2 <=> 2 Pyruvate (R00226, EC 2.2.1.6). Catalysed by acetolactate synthase I/II/III large subunit: ilvG (YPC_0322), ilvI (YPC_4051); acetolactate synthase I/III small subunit: ilvH (YPC_4052), ilvN (YPC_1919); acetolactate synthase II small subunit: ilvM (YPC_0323).
* Pyruvate => Acetyl-CoA. 2 Reduced ferredoxin + Acetyl-CoA + CO2 + 2 H+ <=> 2 Oxidized ferredoxin + Pyruvate + CoA (R01196, EC 1.2.7.1). Catalysed by pyruvate-ferredoxin/flavodoxin oxidoreductase: nifJ (YPC_1963).
* Butanal => Butanoyl-CoA. Butanal + CoA + NAD+ <=> Butanoyl-CoA + NADH + H+ (R01172, EC 1.2.1.10). Catalysed by acetaldehyde dehydrogenase / alcohol dehydrogenase: adhE (YPC_1802).
* Crotonoyl-CoA => Butanoyl-CoA. Butanoyl-CoA + NAD+ <=> Crotonoyl-CoA + NADH + H+ (R01171, EC 1.3.1.44). Catalysed by enoyl-[acyl-carrier protein] reductase / trans-2-enoyl-CoA reductase (NAD+): YPC_4625.
* Crotonoyl-CoA <=> (S)-3-Hydroxybutanoyl-CoA. (S)-3-Hydroxybutanoyl-CoA <=> Crotonoyl-CoA + H2O (R03026, EC 4.2.1.17). Catalysed by 3-hydroxyacyl-CoA dehydrogenase / enoyl-CoA hydratase / 3-hydroxybutyryl-CoA epimerase: YPC_1498; 3-hydroxyacyl-CoA dehydrogenase / enoyl-CoA hydratase / 3-hydroxybutyryl-CoA epimerase / enoyl-CoA isomerase: fadB (YPC_0474).
* (S)-3-Hydroxybutanoyl-CoA <=> Acetoacetyl-CoA. (S)-3-Hydroxybutanoyl-CoA + NAD+ <=> Acetoacetyl-CoA + NADH + H+ (R01975, EC 1.1.1.35). Catalysed by 3-hydroxyacyl-CoA dehydrogenase / enoyl-CoA hydratase / 3-hydroxybutyryl-CoA epimerase: YPC_1498; 3-hydroxyacyl-CoA dehydrogenase / enoyl-CoA hydratase / 3-hydroxybutyryl-CoA epimerase / enoyl-CoA isomerase: fadB.
* (S)-3-Hydroxybutanoyl-CoA <=> (R)-3-Hydroxybutanoyl-CoA (R03276, EC 5.1.2.3). Catalysed by 3-hydroxyacyl-CoA dehydrogenase / enoyl-CoA hydratase / 3-hydroxybutyryl-CoA epimerase: YPC_1498; 3-hydroxyacyl-CoA dehydrogenase / enoyl-CoA hydratase / 3-hydroxybutyryl-CoA epimerase / enoyl-CoA isomerase: fadB.
